One subsystem of ecModel_batch (SysBioChalmers/EnzymeConstrained_humanModels), a genome-scale metabolic model of Homo sapiens: 21240 reactions and 2308 genes (part 55 of 103).
The model file names no subsystems; reactions are grouped by the subsystem or pathway that their identifiers have in BiGG, VMH, KEGG or MetaCyc, so a group may be only a fragment of its pathway.

reaction | equation | compartment | EC | gene rule | PMID
(No2) | 1.41723e-07 prot_P50120 [extracellular] + pmet_HMR_6639 [cytosol] => 11-cis-retinyl-palmitate [cytosol] + 1-lysolecithin pool [cytosol] | several | - | RBP2 | -
(No3) | 1.41723e-07 prot_P09455 [extracellular] + pmet_HMR_6639 [cytosol] => 11-cis-retinyl-palmitate [cytosol] + 1-lysolecithin pool [cytosol] | several | - | RBP1 | -
(No4) | 6.87569e-06 prot_O95237 [extracellular] + pmet_HMR_6639 [cytosol] => 11-cis-retinyl-palmitate [cytosol] + 1-lysolecithin pool [cytosol] | several | - | LRAT | -
(No5) | 5.79428e-08 prot_Q6E213 [extracellular] + pmet_HMR_6639 [cytosol] => 11-cis-retinyl-palmitate [cytosol] + 1-lysolecithin pool [cytosol] | several | - | AWAT2 | -
(No6) | 0.031746 prot_O75907 [extracellular] + pmet_HMR_6639 [cytosol] => 11-cis-retinyl-palmitate [cytosol] + 1-lysolecithin pool [cytosol] | several | - | DGAT1 | -
(No7) | 5.79428e-08 prot_Q58HT5 [extracellular] + pmet_HMR_6639 [cytosol] => 11-cis-retinyl-palmitate [cytosol] + 1-lysolecithin pool [cytosol] | several | - | AWAT1 | -
(No1) | 0.000406702 prot_O14756 [extracellular] + pmet_HMR_6644 [cytosol] => 9-cis-retinol [cytosol] + NAD+ [cytosol] | several | - | HSD17B6 | -
(No2) | 2.24014e-09 prot_Q92781 [extracellular] + pmet_HMR_6644 [cytosol] => 9-cis-retinol [cytosol] + NAD+ [cytosol] | several | - | RDH5 | -
(No3) | 5.44662e-07 prot_O75452 [extracellular] + pmet_HMR_6644 [cytosol] => 9-cis-retinol [cytosol] + NAD+ [cytosol] | several | - | RDH16 | -
(No4) | 0.000406702 prot_P12271 [extracellular] + pmet_HMR_6644 [cytosol] => 9-cis-retinol [cytosol] + NAD+ [cytosol] | several | - | RLBP1 | -
(No5) | 0.0138889 prot_Q8N3Y7 [extracellular] + pmet_HMR_6644 [cytosol] => 9-cis-retinol [cytosol] + NAD+ [cytosol] | several | - | SDR16C5 | -
(No6) | 5.44662e-07 prot_Q6PKH6 [extracellular] + pmet_HMR_6644 [cytosol] => 9-cis-retinol [cytosol] + NAD+ [cytosol] | several | - | DHRS4L2 | -
(No1) | pmet_HMR_6646 [cytosol] + 0.00396825 prot_O94788 [extracellular] => H+ [cytosol] + NADH [cytosol] + retinoate [cytosol] | several | - | ALDH1A2 | -
(No2) | pmet_HMR_6646 [cytosol] + 1.39587e-06 prot_P00352 [extracellular] => H+ [cytosol] + NADH [cytosol] + retinoate [cytosol] | several | - | ALDH1A1 | -
(No1) | 0.00396825 prot_O94788 [extracellular] + pmet_HMR_6647 [endoplasmic reticulum] => H+ [endoplasmic reticulum] + NADH [endoplasmic reticulum] + retinoate [endoplasmic reticulum] | several | - | ALDH1A2 | -
(No2) | 1.39587e-06 prot_P00352 [extracellular] + pmet_HMR_6647 [endoplasmic reticulum] => H+ [endoplasmic reticulum] + NADH [endoplasmic reticulum] + retinoate [endoplasmic reticulum] | several | - | ALDH1A1 | -
(No1) | 8.41751e-05 prot_O94788 [extracellular] + pmet_HMR_6652 [endoplasmic reticulum] => 9-cis-retinoate [endoplasmic reticulum] + H+ [endoplasmic reticulum] + NADH [endoplasmic reticulum] | several | - | ALDH1A2 | -
(No2) | 8.41751e-05 prot_P00352 [extracellular] + pmet_HMR_6652 [endoplasmic reticulum] => 9-cis-retinoate [endoplasmic reticulum] + H+ [endoplasmic reticulum] + NADH [endoplasmic reticulum] | several | - | ALDH1A1 | -
(No1) | 2.17865e-05 prot_P10635 [extracellular] + pmet_HMR_6657 [cytosol] => 18-hydroxy-all-trans-retinoate [cytosol] + H2O [cytosol] + NADP+ [cytosol] | several | - | CYP2D6 | -
(No2) | 2.17865e-05 prot_P20815 [extracellular] + pmet_HMR_6657 [cytosol] => 18-hydroxy-all-trans-retinoate [cytosol] + H2O [cytosol] + NADP+ [cytosol] | several | - | CYP3A5 | -
(No3) | 2.17865e-05 prot_P33260 [extracellular] + pmet_HMR_6657 [cytosol] => 18-hydroxy-all-trans-retinoate [cytosol] + H2O [cytosol] + NADP+ [cytosol] | several | - | CYP2C18 | -
(No4) | 1.17702e-05 prot_P05181 [extracellular] + pmet_HMR_6657 [cytosol] => 18-hydroxy-all-trans-retinoate [cytosol] + H2O [cytosol] + NADP+ [cytosol] | several | - | CYP2E1 | -
(No5) | 2.17865e-05 prot_P51589 [extracellular] + pmet_HMR_6657 [cytosol] => 18-hydroxy-all-trans-retinoate [cytosol] + H2O [cytosol] + NADP+ [cytosol] | several | - | CYP2J2 | -
(No6) | 5.31632e-06 prot_P11511 [extracellular] + pmet_HMR_6657 [cytosol] => 18-hydroxy-all-trans-retinoate [cytosol] + H2O [cytosol] + NADP+ [cytosol] | several | - | CYP19A1 | -
(No7) | 2.17865e-05 prot_Q16678 [extracellular] + pmet_HMR_6657 [cytosol] => 18-hydroxy-all-trans-retinoate [cytosol] + H2O [cytosol] + NADP+ [cytosol] | several | - | CYP1B1 | -
(No8) | 1.17702e-05 prot_P11712 [extracellular] + pmet_HMR_6657 [cytosol] => 18-hydroxy-all-trans-retinoate [cytosol] + H2O [cytosol] + NADP+ [cytosol] | several | - | CYP2C9 | -
(No9) | 2.17865e-05 prot_P10632 [extracellular] + pmet_HMR_6657 [cytosol] => 18-hydroxy-all-trans-retinoate [cytosol] + H2O [cytosol] + NADP+ [cytosol] | several | - | CYP2C8 | -
(No10) | 2.17865e-05 prot_P04798 [extracellular] + pmet_HMR_6657 [cytosol] => 18-hydroxy-all-trans-retinoate [cytosol] + H2O [cytosol] + NADP+ [cytosol] | several | - | CYP1A1 | -
(No11) | 2.17865e-05 prot_P05177 [extracellular] + pmet_HMR_6657 [cytosol] => 18-hydroxy-all-trans-retinoate [cytosol] + H2O [cytosol] + NADP+ [cytosol] | several | - | CYP1A2 | -
(No12) | 2.17865e-05 prot_P13584 [extracellular] + pmet_HMR_6657 [cytosol] => 18-hydroxy-all-trans-retinoate [cytosol] + H2O [cytosol] + NADP+ [cytosol] | several | - | CYP4B1 | -
(No13) | 2.17865e-05 prot_Q7Z449 [extracellular] + pmet_HMR_6657 [cytosol] => 18-hydroxy-all-trans-retinoate [cytosol] + H2O [cytosol] + NADP+ [cytosol] | several | - | CYP2U1 | -
(No14) | 2.17865e-05 prot_P08684 [extracellular] + pmet_HMR_6657 [cytosol] => 18-hydroxy-all-trans-retinoate [cytosol] + H2O [cytosol] + NADP+ [cytosol] | several | - | CYP3A4 | -
(No15) | 2.17865e-05 prot_P24462 [extracellular] + pmet_HMR_6657 [cytosol] => 18-hydroxy-all-trans-retinoate [cytosol] + H2O [cytosol] + NADP+ [cytosol] | several | - | CYP3A7 | -
(No16) | 2.17865e-05 prot_Q96SQ9 [extracellular] + pmet_HMR_6657 [cytosol] => 18-hydroxy-all-trans-retinoate [cytosol] + H2O [cytosol] + NADP+ [cytosol] | several | - | CYP2S1 | -
(No17) | 0.000606502 prot_Q9HBI6 [extracellular] + pmet_HMR_6657 [cytosol] => 18-hydroxy-all-trans-retinoate [cytosol] + H2O [cytosol] + NADP+ [cytosol] | several | - | CYP4F11 | -
(No18) | 2.17865e-05 prot_Q86W10 [extracellular] + pmet_HMR_6657 [cytosol] => 18-hydroxy-all-trans-retinoate [cytosol] + H2O [cytosol] + NADP+ [cytosol] | several | - | CYP4Z1 | -
(No19) | 2.17865e-05 prot_Q9HCS2 [extracellular] + pmet_HMR_6657 [cytosol] => 18-hydroxy-all-trans-retinoate [cytosol] + H2O [cytosol] + NADP+ [cytosol] | several | - | CYP4F12 | -
(No20) | 2.17865e-05 prot_Q8N118 [extracellular] + pmet_HMR_6657 [cytosol] => 18-hydroxy-all-trans-retinoate [cytosol] + H2O [cytosol] + NADP+ [cytosol] | several | - | CYP4X1 | -
(No21) | 2.17865e-05 prot_P98187 [extracellular] + pmet_HMR_6657 [cytosol] => 18-hydroxy-all-trans-retinoate [cytosol] + H2O [cytosol] + NADP+ [cytosol] | several | - | CYP4F8 | -
(No22) | 1.17702e-05 prot_P20813 [extracellular] + pmet_HMR_6657 [cytosol] => 18-hydroxy-all-trans-retinoate [cytosol] + H2O [cytosol] + NADP+ [cytosol] | several | - | CYP2B6 | -
(No23) | 2.17865e-05 prot_P24903 [extracellular] + pmet_HMR_6657 [cytosol] => 18-hydroxy-all-trans-retinoate [cytosol] + H2O [cytosol] + NADP+ [cytosol] | several | - | CYP2F1 | -
(No24) | 2.17865e-05 prot_Q16696 [extracellular] + pmet_HMR_6657 [cytosol] => 18-hydroxy-all-trans-retinoate [cytosol] + H2O [cytosol] + NADP+ [cytosol] | several | - | CYP2A13 | -
(No25) | 2.17865e-05 prot_P20853 [extracellular] + pmet_HMR_6657 [cytosol] => 18-hydroxy-all-trans-retinoate [cytosol] + H2O [cytosol] + NADP+ [cytosol] | several | - | CYP2A7 | -
(No26) | 1.17702e-05 prot_P11509 [extracellular] + pmet_HMR_6657 [cytosol] => 18-hydroxy-all-trans-retinoate [cytosol] + H2O [cytosol] + NADP+ [cytosol] | several | - | CYP2A6 | -
(No1) | 2.17865e-05 prot_P10635 [extracellular] + pmet_HMR_6658 [endoplasmic reticulum] => 18-hydroxy-all-trans-retinoate [endoplasmic reticulum] + H2O [endoplasmic reticulum] + NADP+ [endoplasmic reticulum] | several | - | CYP2D6 | -
(No2) | 2.17865e-05 prot_P20815 [extracellular] + pmet_HMR_6658 [endoplasmic reticulum] => 18-hydroxy-all-trans-retinoate [endoplasmic reticulum] + H2O [endoplasmic reticulum] + NADP+ [endoplasmic reticulum] | several | - | CYP3A5 | -
(No3) | 2.17865e-05 prot_P33260 [extracellular] + pmet_HMR_6658 [endoplasmic reticulum] => 18-hydroxy-all-trans-retinoate [endoplasmic reticulum] + H2O [endoplasmic reticulum] + NADP+ [endoplasmic reticulum] | several | - | CYP2C18 | -
(No4) | 1.17702e-05 prot_P05181 [extracellular] + pmet_HMR_6658 [endoplasmic reticulum] => 18-hydroxy-all-trans-retinoate [endoplasmic reticulum] + H2O [endoplasmic reticulum] + NADP+ [endoplasmic reticulum] | several | - | CYP2E1 | -
(No5) | 2.17865e-05 prot_P51589 [extracellular] + pmet_HMR_6658 [endoplasmic reticulum] => 18-hydroxy-all-trans-retinoate [endoplasmic reticulum] + H2O [endoplasmic reticulum] + NADP+ [endoplasmic reticulum] | several | - | CYP2J2 | -
(No6) | 5.31632e-06 prot_P11511 [extracellular] + pmet_HMR_6658 [endoplasmic reticulum] => 18-hydroxy-all-trans-retinoate [endoplasmic reticulum] + H2O [endoplasmic reticulum] + NADP+ [endoplasmic reticulum] | several | - | CYP19A1 | -
(No7) | 2.17865e-05 prot_Q16678 [extracellular] + pmet_HMR_6658 [endoplasmic reticulum] => 18-hydroxy-all-trans-retinoate [endoplasmic reticulum] + H2O [endoplasmic reticulum] + NADP+ [endoplasmic reticulum] | several | - | CYP1B1 | -
(No8) | 1.17702e-05 prot_P11712 [extracellular] + pmet_HMR_6658 [endoplasmic reticulum] => 18-hydroxy-all-trans-retinoate [endoplasmic reticulum] + H2O [endoplasmic reticulum] + NADP+ [endoplasmic reticulum] | several | - | CYP2C9 | -
(No9) | 2.17865e-05 prot_P10632 [extracellular] + pmet_HMR_6658 [endoplasmic reticulum] => 18-hydroxy-all-trans-retinoate [endoplasmic reticulum] + H2O [endoplasmic reticulum] + NADP+ [endoplasmic reticulum] | several | - | CYP2C8 | -
(No10) | 2.17865e-05 prot_P04798 [extracellular] + pmet_HMR_6658 [endoplasmic reticulum] => 18-hydroxy-all-trans-retinoate [endoplasmic reticulum] + H2O [endoplasmic reticulum] + NADP+ [endoplasmic reticulum] | several | - | CYP1A1 | -
(No11) | 2.17865e-05 prot_P05177 [extracellular] + pmet_HMR_6658 [endoplasmic reticulum] => 18-hydroxy-all-trans-retinoate [endoplasmic reticulum] + H2O [endoplasmic reticulum] + NADP+ [endoplasmic reticulum] | several | - | CYP1A2 | -
(No12) | 2.17865e-05 prot_P13584 [extracellular] + pmet_HMR_6658 [endoplasmic reticulum] => 18-hydroxy-all-trans-retinoate [endoplasmic reticulum] + H2O [endoplasmic reticulum] + NADP+ [endoplasmic reticulum] | several | - | CYP4B1 | -
(No13) | 2.17865e-05 prot_Q7Z449 [extracellular] + pmet_HMR_6658 [endoplasmic reticulum] => 18-hydroxy-all-trans-retinoate [endoplasmic reticulum] + H2O [endoplasmic reticulum] + NADP+ [endoplasmic reticulum] | several | - | CYP2U1 | -
(No14) | 2.17865e-05 prot_P08684 [extracellular] + pmet_HMR_6658 [endoplasmic reticulum] => 18-hydroxy-all-trans-retinoate [endoplasmic reticulum] + H2O [endoplasmic reticulum] + NADP+ [endoplasmic reticulum] | several | - | CYP3A4 | -
(No15) | 2.17865e-05 prot_P24462 [extracellular] + pmet_HMR_6658 [endoplasmic reticulum] => 18-hydroxy-all-trans-retinoate [endoplasmic reticulum] + H2O [endoplasmic reticulum] + NADP+ [endoplasmic reticulum] | several | - | CYP3A7 | -
(No16) | 2.17865e-05 prot_Q96SQ9 [extracellular] + pmet_HMR_6658 [endoplasmic reticulum] => 18-hydroxy-all-trans-retinoate [endoplasmic reticulum] + H2O [endoplasmic reticulum] + NADP+ [endoplasmic reticulum] | several | - | CYP2S1 | -
(No17) | 0.000606502 prot_Q9HBI6 [extracellular] + pmet_HMR_6658 [endoplasmic reticulum] => 18-hydroxy-all-trans-retinoate [endoplasmic reticulum] + H2O [endoplasmic reticulum] + NADP+ [endoplasmic reticulum] | several | - | CYP4F11 | -
(No18) | 2.17865e-05 prot_Q86W10 [extracellular] + pmet_HMR_6658 [endoplasmic reticulum] => 18-hydroxy-all-trans-retinoate [endoplasmic reticulum] + H2O [endoplasmic reticulum] + NADP+ [endoplasmic reticulum] | several | - | CYP4Z1 | -
(No19) | 2.17865e-05 prot_Q9HCS2 [extracellular] + pmet_HMR_6658 [endoplasmic reticulum] => 18-hydroxy-all-trans-retinoate [endoplasmic reticulum] + H2O [endoplasmic reticulum] + NADP+ [endoplasmic reticulum] | several | - | CYP4F12 | -
(No20) | 2.17865e-05 prot_Q8N118 [extracellular] + pmet_HMR_6658 [endoplasmic reticulum] => 18-hydroxy-all-trans-retinoate [endoplasmic reticulum] + H2O [endoplasmic reticulum] + NADP+ [endoplasmic reticulum] | several | - | CYP4X1 | -
(No21) | 2.17865e-05 prot_P98187 [extracellular] + pmet_HMR_6658 [endoplasmic reticulum] => 18-hydroxy-all-trans-retinoate [endoplasmic reticulum] + H2O [endoplasmic reticulum] + NADP+ [endoplasmic reticulum] | several | - | CYP4F8 | -
(No22) | 1.17702e-05 prot_P20813 [extracellular] + pmet_HMR_6658 [endoplasmic reticulum] => 18-hydroxy-all-trans-retinoate [endoplasmic reticulum] + H2O [endoplasmic reticulum] + NADP+ [endoplasmic reticulum] | several | - | CYP2B6 | -
(No23) | 2.17865e-05 prot_P24903 [extracellular] + pmet_HMR_6658 [endoplasmic reticulum] => 18-hydroxy-all-trans-retinoate [endoplasmic reticulum] + H2O [endoplasmic reticulum] + NADP+ [endoplasmic reticulum] | several | - | CYP2F1 | -
(No24) | 2.17865e-05 prot_Q16696 [extracellular] + pmet_HMR_6658 [endoplasmic reticulum] => 18-hydroxy-all-trans-retinoate [endoplasmic reticulum] + H2O [endoplasmic reticulum] + NADP+ [endoplasmic reticulum] | several | - | CYP2A13 | -
(No25) | 2.17865e-05 prot_P20853 [extracellular] + pmet_HMR_6658 [endoplasmic reticulum] => 18-hydroxy-all-trans-retinoate [endoplasmic reticulum] + H2O [endoplasmic reticulum] + NADP+ [endoplasmic reticulum] | several | - | CYP2A7 | -
(No26) | 1.17702e-05 prot_P11509 [extracellular] + pmet_HMR_6658 [endoplasmic reticulum] => 18-hydroxy-all-trans-retinoate [endoplasmic reticulum] + H2O [endoplasmic reticulum] + NADP+ [endoplasmic reticulum] | several | - | CYP2A6 | -
(No1) | 1.93992e-07 prot_Q6UWM9 [extracellular] + pmet_HMR_6668 [cytosol] => 4-oxo-9-cis-retinoyl-beta-glucuronide [cytosol] + UDP [cytosol] | several | - | UGT2A3 | -
(No2) | 1.93992e-07 prot_Q9BY64 [extracellular] + pmet_HMR_6668 [cytosol] => 4-oxo-9-cis-retinoyl-beta-glucuronide [cytosol] + UDP [cytosol] | several | - | UGT2B28 | -
(No3) | 1.93992e-07 prot_Q6NUS8 [extracellular] + pmet_HMR_6668 [cytosol] => 4-oxo-9-cis-retinoyl-beta-glucuronide [cytosol] + UDP [cytosol] | several | - | UGT3A1 | -
(No4) | 1.93992e-07 prot_Q3SY77 [extracellular] + pmet_HMR_6668 [cytosol] => 4-oxo-9-cis-retinoyl-beta-glucuronide [cytosol] + UDP [cytosol] | several | - | UGT3A2 | -
(No5) | 1.93992e-07 prot_P16662 [extracellular] + pmet_HMR_6668 [cytosol] => 4-oxo-9-cis-retinoyl-beta-glucuronide [cytosol] + UDP [cytosol] | several | - | UGT2B7 | -
(No6) | 1.93992e-07 prot_P54855 [extracellular] + pmet_HMR_6668 [cytosol] => 4-oxo-9-cis-retinoyl-beta-glucuronide [cytosol] + UDP [cytosol] | several | - | UGT2B15 | -
(No7) | 1.93992e-07 prot_O75795 [extracellular] + pmet_HMR_6668 [cytosol] => 4-oxo-9-cis-retinoyl-beta-glucuronide [cytosol] + UDP [cytosol] | several | - | UGT2B17 | -
(No8) | 1.93992e-07 prot_O75310 [extracellular] + pmet_HMR_6668 [cytosol] => 4-oxo-9-cis-retinoyl-beta-glucuronide [cytosol] + UDP [cytosol] | several | - | UGT2B11 | -
(No1) | 1.93992e-07 prot_Q6UWM9 [extracellular] + pmet_HMR_6669 [endoplasmic reticulum] => 4-oxo-9-cis-retinoyl-beta-glucuronide [endoplasmic reticulum] + UDP [endoplasmic reticulum] | several | - | UGT2A3 | -
(No2) | 1.93992e-07 prot_Q9BY64 [extracellular] + pmet_HMR_6669 [endoplasmic reticulum] => 4-oxo-9-cis-retinoyl-beta-glucuronide [endoplasmic reticulum] + UDP [endoplasmic reticulum] | several | - | UGT2B28 | -
(No3) | 1.93992e-07 prot_Q6NUS8 [extracellular] + pmet_HMR_6669 [endoplasmic reticulum] => 4-oxo-9-cis-retinoyl-beta-glucuronide [endoplasmic reticulum] + UDP [endoplasmic reticulum] | several | - | UGT3A1 | -
(No4) | 1.93992e-07 prot_Q3SY77 [extracellular] + pmet_HMR_6669 [endoplasmic reticulum] => 4-oxo-9-cis-retinoyl-beta-glucuronide [endoplasmic reticulum] + UDP [endoplasmic reticulum] | several | - | UGT3A2 | -
(No5) | 1.93992e-07 prot_P16662 [extracellular] + pmet_HMR_6669 [endoplasmic reticulum] => 4-oxo-9-cis-retinoyl-beta-glucuronide [endoplasmic reticulum] + UDP [endoplasmic reticulum] | several | - | UGT2B7 | -
(No6) | 1.93992e-07 prot_P54855 [extracellular] + pmet_HMR_6669 [endoplasmic reticulum] => 4-oxo-9-cis-retinoyl-beta-glucuronide [endoplasmic reticulum] + UDP [endoplasmic reticulum] | several | - | UGT2B15 | -
(No7) | 1.93992e-07 prot_O75795 [extracellular] + pmet_HMR_6669 [endoplasmic reticulum] => 4-oxo-9-cis-retinoyl-beta-glucuronide [endoplasmic reticulum] + UDP [endoplasmic reticulum] | several | - | UGT2B17 | -
(No8) | 1.93992e-07 prot_O75310 [extracellular] + pmet_HMR_6669 [endoplasmic reticulum] => 4-oxo-9-cis-retinoyl-beta-glucuronide [endoplasmic reticulum] + UDP [endoplasmic reticulum] | several | - | UGT2B11 | -
(No1) | 0.000301932 prot_Q96PD7 [extracellular] + pmet_HMR_6671 [cytosol] => 11-cis-retinyl-palmitate [cytosol] + CoA [cytosol] | several | - | DGAT2 | -
(No2) | 6.87569e-06 prot_O95237 [extracellular] + pmet_HMR_6671 [cytosol] => 11-cis-retinyl-palmitate [cytosol] + CoA [cytosol] | several | - | LRAT | -
(No3) | 5.79428e-08 prot_Q6E213 [extracellular] + pmet_HMR_6671 [cytosol] => 11-cis-retinyl-palmitate [cytosol] + CoA [cytosol] | several | - | AWAT2 | -
(No4) | 0.000301932 prot_O75907 [extracellular] + pmet_HMR_6671 [cytosol] => 11-cis-retinyl-palmitate [cytosol] + CoA [cytosol] | several | - | DGAT1 | -
(No5) | 5.79428e-08 prot_Q58HT5 [extracellular] + pmet_HMR_6671 [cytosol] => 11-cis-retinyl-palmitate [cytosol] + CoA [cytosol] | several | - | AWAT1 | -
(No1) | 8.41751e-05 prot_O94788 [extracellular] + pmet_HMR_6674 [endoplasmic reticulum] => H+ [endoplasmic reticulum] + NADH [endoplasmic reticulum] + retinoate [endoplasmic reticulum] | several | - | ALDH1A2 | -
(No2) | 8.41751e-05 prot_P00352 [extracellular] + pmet_HMR_6674 [endoplasmic reticulum] => H+ [endoplasmic reticulum] + NADH [endoplasmic reticulum] + retinoate [endoplasmic reticulum] | several | - | ALDH1A1 | -
(No1) | 8.41751e-05 prot_O94788 [extracellular] + pmet_HMR_6675 [cytosol] => 13-cis-retinoate [cytosol] + H+ [cytosol] + NADH [cytosol] | several | - | ALDH1A2 | -
(No2) | 8.41751e-05 prot_P00352 [extracellular] + pmet_HMR_6675 [cytosol] => 13-cis-retinoate [cytosol] + H+ [cytosol] + NADH [cytosol] | several | - | ALDH1A1 | -
(No1) | 8.41751e-05 prot_O94788 [extracellular] + pmet_HMR_6676 [endoplasmic reticulum] => 13-cis-retinoate [endoplasmic reticulum] + H+ [endoplasmic reticulum] + NADH [endoplasmic reticulum] | several | - | ALDH1A2 | -
(No2) | 8.41751e-05 prot_P00352 [extracellular] + pmet_HMR_6676 [endoplasmic reticulum] => 13-cis-retinoate [endoplasmic reticulum] + H+ [endoplasmic reticulum] + NADH [endoplasmic reticulum] | several | - | ALDH1A1 | -
(No1) | 1.93992e-07 prot_Q6UWM9 [extracellular] + pmet_HMR_6679 [cytosol] => 13-cis-retinoyl-glucuronide [cytosol] + UDP [cytosol] | several | - | UGT2A3 | -
(No2) | 1.93992e-07 prot_Q9BY64 [extracellular] + pmet_HMR_6679 [cytosol] => 13-cis-retinoyl-glucuronide [cytosol] + UDP [cytosol] | several | - | UGT2B28 | -
(No3) | 1.93992e-07 prot_Q6NUS8 [extracellular] + pmet_HMR_6679 [cytosol] => 13-cis-retinoyl-glucuronide [cytosol] + UDP [cytosol] | several | - | UGT3A1 | -
(No4) | 1.93992e-07 prot_Q3SY77 [extracellular] + pmet_HMR_6679 [cytosol] => 13-cis-retinoyl-glucuronide [cytosol] + UDP [cytosol] | several | - | UGT3A2 | -
(No5) | 1.93992e-07 prot_P16662 [extracellular] + pmet_HMR_6679 [cytosol] => 13-cis-retinoyl-glucuronide [cytosol] + UDP [cytosol] | several | - | UGT2B7 | -
(No6) | 1.93992e-07 prot_P54855 [extracellular] + pmet_HMR_6679 [cytosol] => 13-cis-retinoyl-glucuronide [cytosol] + UDP [cytosol] | several | - | UGT2B15 | -
(No7) | 1.93992e-07 prot_O75795 [extracellular] + pmet_HMR_6679 [cytosol] => 13-cis-retinoyl-glucuronide [cytosol] + UDP [cytosol] | several | - | UGT2B17 | -
(No8) | 1.93992e-07 prot_O75310 [extracellular] + pmet_HMR_6679 [cytosol] => 13-cis-retinoyl-glucuronide [cytosol] + UDP [cytosol] | several | - | UGT2B11 | -
(No1) | 1.93992e-07 prot_Q6UWM9 [extracellular] + pmet_HMR_6680 [endoplasmic reticulum] => 13-cis-retinoyl-beta-D-glucuronide [endoplasmic reticulum] + UDP [endoplasmic reticulum] | several | - | UGT2A3 | -
(No2) | 1.93992e-07 prot_Q9BY64 [extracellular] + pmet_HMR_6680 [endoplasmic reticulum] => 13-cis-retinoyl-beta-D-glucuronide [endoplasmic reticulum] + UDP [endoplasmic reticulum] | several | - | UGT2B28 | -
(No3) | 1.93992e-07 prot_Q6NUS8 [extracellular] + pmet_HMR_6680 [endoplasmic reticulum] => 13-cis-retinoyl-beta-D-glucuronide [endoplasmic reticulum] + UDP [endoplasmic reticulum] | several | - | UGT3A1 | -
(No4) | 1.93992e-07 prot_Q3SY77 [extracellular] + pmet_HMR_6680 [endoplasmic reticulum] => 13-cis-retinoyl-beta-D-glucuronide [endoplasmic reticulum] + UDP [endoplasmic reticulum] | several | - | UGT3A2 | -
(No5) | 1.93992e-07 prot_P16662 [extracellular] + pmet_HMR_6680 [endoplasmic reticulum] => 13-cis-retinoyl-beta-D-glucuronide [endoplasmic reticulum] + UDP [endoplasmic reticulum] | several | - | UGT2B7 | -
(No6) | 1.93992e-07 prot_P54855 [extracellular] + pmet_HMR_6680 [endoplasmic reticulum] => 13-cis-retinoyl-beta-D-glucuronide [endoplasmic reticulum] + UDP [endoplasmic reticulum] | several | - | UGT2B15 | -
(No7) | 1.93992e-07 prot_O75795 [extracellular] + pmet_HMR_6680 [endoplasmic reticulum] => 13-cis-retinoyl-beta-D-glucuronide [endoplasmic reticulum] + UDP [endoplasmic reticulum] | several | - | UGT2B17 | -
(No8) | 1.93992e-07 prot_O75310 [extracellular] + pmet_HMR_6680 [endoplasmic reticulum] => 13-cis-retinoyl-beta-D-glucuronide [endoplasmic reticulum] + UDP [endoplasmic reticulum] | several | - | UGT2B11 | -
(No1) | 4.78927e-05 prot_O14756 [extracellular] + pmet_HMR_8709 [cytosol] => 11-cis-retinol [cytosol] + NADP+ [cytosol] | several | - | HSD17B6 | -
(No2) | 2.24014e-09 prot_Q92781 [extracellular] + pmet_HMR_8709 [cytosol] => 11-cis-retinol [cytosol] + NADP+ [cytosol] | several | - | RDH5 | -
(No3) | 1.55183e-06 prot_O75452 [extracellular] + pmet_HMR_8709 [cytosol] => 11-cis-retinol [cytosol] + NADP+ [cytosol] | several | - | RDH16 | -
(No4) | 4.78927e-05 prot_P12271 [extracellular] + pmet_HMR_8709 [cytosol] => 11-cis-retinol [cytosol] + NADP+ [cytosol] | several | - | RLBP1 | -
(No5) | 0.0138889 prot_Q8N3Y7 [extracellular] + pmet_HMR_8709 [cytosol] => 11-cis-retinol [cytosol] + NADP+ [cytosol] | several | - | SDR16C5 | -
(No6) | 1.55183e-06 prot_Q6PKH6 [extracellular] + pmet_HMR_8709 [cytosol] => 11-cis-retinol [cytosol] + NADP+ [cytosol] | several | - | DHRS4L2 | -
(No1) | 9.61169e-07 prot_P15309 [extracellular] + pmet_HMR_6507 [cytosol] => Pi [cytosol] + riboflavin [cytosol] | several | - | ACP3 | -
(No2) | 1.15741e-06 prot_P13686 [extracellular] + pmet_HMR_6507 [cytosol] => Pi [cytosol] + riboflavin [cytosol] | several | - | ACP5 | -
(No3) | 1.15741e-06 prot_Q9BZG2 [extracellular] + pmet_HMR_6507 [cytosol] => Pi [cytosol] + riboflavin [cytosol] | several | - | ACP4 | -
(No4) | 1.07666e-06 prot_P24666 [extracellular] + pmet_HMR_6507 [cytosol] => Pi [cytosol] + riboflavin [cytosol] | several | - | ACP1 | -
(No5) | 0.000337929 prot_Q8TE99 [extracellular] + pmet_HMR_6507 [cytosol] => Pi [cytosol] + riboflavin [cytosol] | several | - | PXYLP1 | -
(No6) | 1.15741e-06 prot_Q9NPH0 [extracellular] + pmet_HMR_6507 [cytosol] => Pi [cytosol] + riboflavin [cytosol] | several | - | ACP6 | -
(No7) | 1.15741e-06 prot_Q6ZNF0 [extracellular] + pmet_HMR_6507 [cytosol] => Pi [cytosol] + riboflavin [cytosol] | several | - | ACP7 | -
(No1) | pmet_HMR_6508 [cytosol] + 3.75342e-05 prot_Q8NFF5 [extracellular] => FAD [cytosol] + PPi [cytosol] | several | - | FLAD1 | -
(No2) | pmet_HMR_6508 [cytosol] + 3.75342e-05 prot_Q9Y5L5 [extracellular] => FAD [cytosol] + PPi [cytosol] | several | - | LENEP | -
(No1) | 4.2735e-07 prot_O14638 [extracellular] + pmet_HMR_6509 [cytosol] => AMP [cytosol] + FMN [cytosol] | several | - | ENPP3 | -
(No2) | 4.2735e-07 prot_P22413 [extracellular] + pmet_HMR_6509 [cytosol] => AMP [cytosol] + FMN [cytosol] | several | - | ENPP1 | -
(No1) | 2.26943e-06 prot_Q16678 [extracellular] + pmet_HMR_4548 [cytosol] => hydroxide [cytosol] + melatonin [cytosol] | several | - | CYP1B1 | -
(No2) | 2.26943e-06 prot_P04798 [extracellular] + pmet_HMR_4548 [cytosol] => hydroxide [cytosol] + melatonin [cytosol] | several | - | CYP1A1 | -
(No3) | 2.26943e-06 prot_P05177 [extracellular] + pmet_HMR_4548 [cytosol] => hydroxide [cytosol] + melatonin [cytosol] | several | - | CYP1A2 | -
(No1) | 9.57854e-05 prot_P14902 [extracellular] + pmet_HMR_4550 [cytosol] => formyl-N-acetyl-5-methoxykynurenamine [cytosol] | several | - | IDO1 | -
(No2) | 2.12044e-05 prot_Q6ZQW0 [extracellular] + pmet_HMR_4550 [cytosol] => formyl-N-acetyl-5-methoxykynurenamine [cytosol] | several | - | IDO2 | -
(No1) | 1.49343e-05 prot_P27338 [extracellular] + pmet_HMR_4558 [cytosol] => 5-hydroxyindoleacetaldehyde [cytosol] + H2O2 [cytosol] + NH3 [cytosol] | several | - | MAOB | -
(No2) | 1.49343e-05 prot_P21397 [extracellular] + pmet_HMR_4558 [cytosol] => 5-hydroxyindoleacetaldehyde [cytosol] + H2O2 [cytosol] + NH3 [cytosol] | several | - | MAOA | -
(No1) | 7.93651e-05 prot_P51648 [extracellular] + pmet_HMR_4559 [cytosol] => 5-hydroxyindoleacetate [cytosol] + H+ [cytosol] + NADH [cytosol] | several | - | ALDH3A2 | -
(No2) | 7.93651e-05 prot_P05091 [extracellular] + pmet_HMR_4559 [cytosol] => 5-hydroxyindoleacetate [cytosol] + H+ [cytosol] + NADH [cytosol] | several | - | ALDH2 | -
(No3) | 7.93651e-05 prot_P30837 [extracellular] + pmet_HMR_4559 [cytosol] => 5-hydroxyindoleacetate [cytosol] + H+ [cytosol] + NADH [cytosol] | several | - | ALDH1B1 | -
(No4) | 7.93651e-05 prot_P49189 [extracellular] + pmet_HMR_4559 [cytosol] => 5-hydroxyindoleacetate [cytosol] + H+ [cytosol] + NADH [cytosol] | several | - | ALDH9A1 | -
(No5) | 7.93651e-05 prot_P49419 [extracellular] + pmet_HMR_4559 [cytosol] => 5-hydroxyindoleacetate [cytosol] + H+ [cytosol] + NADH [cytosol] | several | - | ALDH7A1 | -
(No1) | 0.00649773 prot_Q8IWW8 [extracellular] + pmet_HMR_4561 [cytosol] => 5-hydroxytryptophol [cytosol] + NADP+ [cytosol] | several | - | ADHFE1 | -
(No2) | 5.77741e-08 prot_P28332 [extracellular] + pmet_HMR_4561 [cytosol] => 5-hydroxytryptophol [cytosol] + NADP+ [cytosol] | several | - | ADH6 | -
(No3) | 5.77741e-08 prot_P07327 [extracellular] + pmet_HMR_4561 [cytosol] => 5-hydroxytryptophol [cytosol] + NADP+ [cytosol] | several | - | ADH1A | -
(No4) | 5.77741e-08 prot_P40394 [extracellular] + pmet_HMR_4561 [cytosol] => 5-hydroxytryptophol [cytosol] + NADP+ [cytosol] | several | - | ADH7 | -
(No5) | 5.77741e-08 prot_P00325 [extracellular] + pmet_HMR_4561 [cytosol] => 5-hydroxytryptophol [cytosol] + NADP+ [cytosol] | several | - | ADH1B | -
(No6) | 5.77741e-08 prot_P11766 [extracellular] + pmet_HMR_4561 [cytosol] => 5-hydroxytryptophol [cytosol] + NADP+ [cytosol] | several | - | ADH5 | -
(No7) | 5.77741e-08 prot_P00326 [extracellular] + pmet_HMR_4561 [cytosol] => 5-hydroxytryptophol [cytosol] + NADP+ [cytosol] | several | - | ADH1C | -
(No1) | 0.000280584 prot_P21964 [extracellular] + pmet_HMR_4563 [cytosol] => 5-methoxytryptophol [cytosol] + SAH [cytosol] | several | - | COMT | -
(No2) | 0.000280584 prot_Q8WZ04 [extracellular] + pmet_HMR_4563 [cytosol] => 5-methoxytryptophol [cytosol] + SAH [cytosol] | several | - | LRRC51 | -
(No1) | pmet_HMR_8615 [mitochondria] + 9.33393e-07 prot_Q96EY8 [extracellular] => cob(I)alamin [mitochondria] + triphosphate [mitochondria] | several | - | MMAB | -
(No2) | pmet_HMR_8615 [mitochondria] + 2.13675e-06 prot_Q8IVH4 [extracellular] => cob(I)alamin [mitochondria] + triphosphate [mitochondria] | several | - | ENSG00000151611 | -
(No1) | 9.33393e-07 prot_Q96EY8 [extracellular] + pmet_HMR_8616 [mitochondria] => cobamide-coenzyme [mitochondria] + triphosphate [mitochondria] | several | - | MMAB | -
(No2) | 2.13675e-06 prot_Q8IVH4 [extracellular] + pmet_HMR_8616 [mitochondria] => cobamide-coenzyme [mitochondria] + triphosphate [mitochondria] | several | - | ENSG00000151611 | -
(No1) | pmet_HMR_4064 [cytosol] + 0.000182749 prot_Q9Y3L3 [extracellular] => Pi [cytosol] + pyridoxal [cytosol] | several | - | SH3BP1 | -
(No2) | pmet_HMR_4064 [cytosol] + 0.000182749 prot_Q8TCD6 [extracellular] => Pi [cytosol] + pyridoxal [cytosol] | several | - | PHOSPHO2 | -
(No3) | pmet_HMR_4064 [cytosol] + 0.000182749 prot_Q8NBE8 [extracellular] => Pi [cytosol] + pyridoxal [cytosol] | several | - | ENSG00000213160 | -
(No4) | pmet_HMR_4064 [cytosol] + 0.000182749 prot_Q96GD0 [extracellular] => Pi [cytosol] + pyridoxal [cytosol] | several | - | PDXP | -
(No1) | 0.000182749 prot_Q8TCD6 [extracellular] + pmet_HMR_8724 [cytosol] => Pi [cytosol] + pyridoxamine [cytosol] | several | - | PHOSPHO2 | -
(No2) | 0.000182749 prot_Q96GD0 [extracellular] + pmet_HMR_8724 [cytosol] => Pi [cytosol] + pyridoxamine [cytosol] | several | - | PDXP | -
(No1) | 0.000182749 prot_Q8TCD6 [extracellular] + pmet_HMR_8725 [cytosol] => Pi [cytosol] + pyridoxine [cytosol] | several | - | PHOSPHO2 | -
(No2) | 0.000182749 prot_Q96GD0 [extracellular] + pmet_HMR_8725 [cytosol] => Pi [cytosol] + pyridoxine [cytosol] | several | - | PDXP | -
(No1) | 1.17702e-05 prot_P05181 [extracellular] + pmet_HMR_2117 [mitochondria] => calcidiol [mitochondria] + H2O [mitochondria] + NADP+ [mitochondria] | several | - | CYP2E1 | -
(No2) | 0.00380518 prot_Q02318 [extracellular] + pmet_HMR_2117 [mitochondria] => calcidiol [mitochondria] + H2O [mitochondria] + NADP+ [mitochondria] | several | - | CYP27A1 | -
(No1) | pmet_HMR_2118 [cytosol] + 198.413 prot_P98164 [extracellular] => calcitriol [cytosol] + H2O [cytosol] + NADP+ [cytosol] | several | - | LRP2 | -
(No2) | pmet_HMR_2118 [cytosol] + 198.413 prot_O60494 [extracellular] => calcitriol [cytosol] + H2O [cytosol] + NADP+ [cytosol] | several | - | CUBN | -
(No3) | pmet_HMR_2118 [cytosol] + 198.413 prot_O15528 [extracellular] => calcitriol [cytosol] + H2O [cytosol] + NADP+ [cytosol] | several | - | CYP27B1 | -
(No4) | pmet_HMR_2118 [cytosol] + 198.413 prot_P02774 [extracellular] => calcitriol [cytosol] + H2O [cytosol] + NADP+ [cytosol] | several | - | GC | -
(No1) | 1.17702e-05 prot_Q9Y2Z9 [extracellular] + pmet_HMR_2129 [cytosol] => 23s,25-dihydroxyvitamin D3 [cytosol] + H2O [cytosol] + NADP+ [cytosol] | several | - | COQ6 | -
(No2) | 1.17702e-05 prot_P05181 [extracellular] + pmet_HMR_2129 [cytosol] => 23s,25-dihydroxyvitamin D3 [cytosol] + H2O [cytosol] + NADP+ [cytosol] | several | - | CYP2E1 | -
(No3) | 1.17702e-05 prot_Q6ZWL3 [extracellular] + pmet_HMR_2129 [cytosol] => 23s,25-dihydroxyvitamin D3 [cytosol] + H2O [cytosol] + NADP+ [cytosol] | several | - | CYP4V2 | -
(No1) | 6.56685e-06 prot_Q9Y2Z9 [extracellular] + pmet_HMR_2130 [mitochondria] => calcidiol [mitochondria] + H+ [mitochondria] + NADPH [mitochondria] + O2 [mitochondria] | several | - | COQ6 | -
(No2) | 6.56685e-06 prot_P05181 [extracellular] + pmet_HMR_2130 [mitochondria] => calcidiol [mitochondria] + H+ [mitochondria] + NADPH [mitochondria] + O2 [mitochondria] | several | - | CYP2E1 | -
(No3) | 6.56685e-06 prot_Q6ZWL3 [extracellular] + pmet_HMR_2130 [mitochondria] => calcidiol [mitochondria] + H+ [mitochondria] + NADPH [mitochondria] + O2 [mitochondria] | several | - | CYP4V2 | -
(No1) | 0.000992063 prot_Q9Y2Z9 [extracellular] + pmet_HMR_2131 [cytosol] => 23S,25,26-trihydroxyvitamin D3 [cytosol] + H2O [cytosol] + NAD+ [cytosol] | several | - | COQ6 | -
(No2) | 0.000992063 prot_P05181 [extracellular] + pmet_HMR_2131 [cytosol] => 23S,25,26-trihydroxyvitamin D3 [cytosol] + H2O [cytosol] + NAD+ [cytosol] | several | - | CYP2E1 | -
(No3) | 0.000992063 prot_Q6ZWL3 [extracellular] + pmet_HMR_2131 [cytosol] => 23S,25,26-trihydroxyvitamin D3 [cytosol] + H2O [cytosol] + NAD+ [cytosol] | several | - | CYP4V2 | -
(No1) | 0.000992063 prot_Q9Y2Z9 [extracellular] + pmet_HMR_2132 [mitochondria] => 23S,25,26-trihydroxyvitamin D3 [mitochondria] + H2O [mitochondria] + NAD+ [mitochondria] | several | - | COQ6 | -
(No2) | 0.000992063 prot_P05181 [extracellular] + pmet_HMR_2132 [mitochondria] => 23S,25,26-trihydroxyvitamin D3 [mitochondria] + H2O [mitochondria] + NAD+ [mitochondria] | several | - | CYP2E1 | -
(No3) | 0.000992063 prot_Q6ZWL3 [extracellular] + pmet_HMR_2132 [mitochondria] => 23S,25,26-trihydroxyvitamin D3 [mitochondria] + H2O [mitochondria] + NAD+ [mitochondria] | several | - | CYP4V2 | -
(No1) | 1.71468e-05 prot_Q9Y2Z9 [extracellular] + pmet_HMR_2133 [cytosol] => 25-hydroxyvitamin D3-26,23-lactol [cytosol] + H2O2 [cytosol] | several | - | COQ6 | -
(No2) | 1.71468e-05 prot_P05181 [extracellular] + pmet_HMR_2133 [cytosol] => 25-hydroxyvitamin D3-26,23-lactol [cytosol] + H2O2 [cytosol] | several | - | CYP2E1 | -
(No3) | 1.71468e-05 prot_Q6ZWL3 [extracellular] + pmet_HMR_2133 [cytosol] => 25-hydroxyvitamin D3-26,23-lactol [cytosol] + H2O2 [cytosol] | several | - | CYP4V2 | -
(No1) | 1.71468e-05 prot_Q9Y2Z9 [extracellular] + pmet_HMR_2134 [mitochondria] => 25-hydroxyvitamin D3-26,23-lactol [mitochondria] + H2O2 [mitochondria] | several | - | COQ6 | -
(No2) | 1.71468e-05 prot_P05181 [extracellular] + pmet_HMR_2134 [mitochondria] => 25-hydroxyvitamin D3-26,23-lactol [mitochondria] + H2O2 [mitochondria] | several | - | CYP2E1 | -
(No3) | 1.71468e-05 prot_Q6ZWL3 [extracellular] + pmet_HMR_2134 [mitochondria] => 25-hydroxyvitamin D3-26,23-lactol [mitochondria] + H2O2 [mitochondria] | several | - | CYP4V2 | -
(No1) | 1.71468e-05 prot_Q9Y2Z9 [extracellular] + pmet_HMR_2135 [cytosol] => 25-hydroxyvitamin D3-26,23-lactone [cytosol] + H2O2 [cytosol] | several | - | COQ6 | -
(No2) | 1.71468e-05 prot_P05181 [extracellular] + pmet_HMR_2135 [cytosol] => 25-hydroxyvitamin D3-26,23-lactone [cytosol] + H2O2 [cytosol] | several | - | CYP2E1 | -
(No3) | 1.71468e-05 prot_Q6ZWL3 [extracellular] + pmet_HMR_2135 [cytosol] => 25-hydroxyvitamin D3-26,23-lactone [cytosol] + H2O2 [cytosol] | several | - | CYP4V2 | -
(No1) | 1.71468e-05 prot_Q9Y2Z9 [extracellular] + pmet_HMR_2136 [mitochondria] => 25-hydroxyvitamin D3-26,23-lactone [mitochondria] + H2O2 [mitochondria] | several | - | COQ6 | -
(No2) | 1.71468e-05 prot_P05181 [extracellular] + pmet_HMR_2136 [mitochondria] => 25-hydroxyvitamin D3-26,23-lactone [mitochondria] + H2O2 [mitochondria] | several | - | CYP2E1 | -
(No3) | 1.71468e-05 prot_Q6ZWL3 [extracellular] + pmet_HMR_2136 [mitochondria] => 25-hydroxyvitamin D3-26,23-lactone [mitochondria] + H2O2 [mitochondria] | several | - | CYP4V2 | -
(No1) | 1.17702e-05 prot_Q9Y2Z9 [extracellular] + pmet_HMR_2142 [cytosol] => 24-oxo-1alpha,25-dihydroxyvitamin D3 [cytosol] + H+ [cytosol] + H2O [cytosol] + NADP+ [cytosol] | several | - | COQ6 | -
(No2) | 1.17702e-05 prot_P05181 [extracellular] + pmet_HMR_2142 [cytosol] => 24-oxo-1alpha,25-dihydroxyvitamin D3 [cytosol] + H+ [cytosol] + H2O [cytosol] + NADP+ [cytosol] | several | - | CYP2E1 | -
(No3) | 1.17702e-05 prot_Q6ZWL3 [extracellular] + pmet_HMR_2142 [cytosol] => 24-oxo-1alpha,25-dihydroxyvitamin D3 [cytosol] + H+ [cytosol] + H2O [cytosol] + NADP+ [cytosol] | several | - | CYP4V2 | -
(No1) | 1.17702e-05 prot_Q9Y2Z9 [extracellular] + pmet_HMR_2143 [mitochondria] => 24-oxo-1alpha,25-dihydroxyvitamin D3 [mitochondria] + H+ [mitochondria] + H2O [mitochondria] + NADP+ [mitochondria] | several | - | COQ6 | -
(No2) | 1.17702e-05 prot_P05181 [extracellular] + pmet_HMR_2143 [mitochondria] => 24-oxo-1alpha,25-dihydroxyvitamin D3 [mitochondria] + H+ [mitochondria] + H2O [mitochondria] + NADP+ [mitochondria] | several | - | CYP2E1 | -
(No3) | 1.17702e-05 prot_Q6ZWL3 [extracellular] + pmet_HMR_2143 [mitochondria] => 24-oxo-1alpha,25-dihydroxyvitamin D3 [mitochondria] + H+ [mitochondria] + H2O [mitochondria] + NADP+ [mitochondria] | several | - | CYP4V2 | -
(No1) | 1.17702e-05 prot_Q9Y2Z9 [extracellular] + pmet_HMR_2144 [cytosol] => 24-oxo-1alpha,23,25-trihydroxyvitamin D3 [cytosol] + H2O [cytosol] + NADP+ [cytosol] | several | - | COQ6 | -
(No2) | 1.17702e-05 prot_P05181 [extracellular] + pmet_HMR_2144 [cytosol] => 24-oxo-1alpha,23,25-trihydroxyvitamin D3 [cytosol] + H2O [cytosol] + NADP+ [cytosol] | several | - | CYP2E1 | -
(No3) | 1.17702e-05 prot_Q6ZWL3 [extracellular] + pmet_HMR_2144 [cytosol] => 24-oxo-1alpha,23,25-trihydroxyvitamin D3 [cytosol] + H2O [cytosol] + NADP+ [cytosol] | several | - | CYP4V2 | -
(No1) | 1.17702e-05 prot_Q9Y2Z9 [extracellular] + pmet_HMR_2145 [mitochondria] => 24-oxo-1alpha,23,25-trihydroxyvitamin D3 [mitochondria] + H2O [mitochondria] + NADP+ [mitochondria] | several | - | COQ6 | -
(No2) | 1.17702e-05 prot_P05181 [extracellular] + pmet_HMR_2145 [mitochondria] => 24-oxo-1alpha,23,25-trihydroxyvitamin D3 [mitochondria] + H2O [mitochondria] + NADP+ [mitochondria] | several | - | CYP2E1 | -
(No3) | 1.17702e-05 prot_Q6ZWL3 [extracellular] + pmet_HMR_2145 [mitochondria] => 24-oxo-1alpha,23,25-trihydroxyvitamin D3 [mitochondria] + H2O [mitochondria] + NADP+ [mitochondria] | several | - | CYP4V2 | -
(No1) | 0.000606502 prot_Q9HBI6 [extracellular] + pmet_HMR_6426 [cytosol] => 13-hydroxy-alpha-tocotrienol [cytosol] + H2O [cytosol] + NADP+ [cytosol] | several | - | CYP4F11 | -
(No2) | 0.000108085 prot_Q6NT55 [extracellular] + pmet_HMR_6426 [cytosol] => 13-hydroxy-alpha-tocotrienol [cytosol] + H2O [cytosol] + NADP+ [cytosol] | several | - | CYP4F22 | -
(No3) | 0.000606502 prot_P78329 [extracellular] + pmet_HMR_6426 [cytosol] => 13-hydroxy-alpha-tocotrienol [cytosol] + H2O [cytosol] + NADP+ [cytosol] | several | - | CYP4F2 | -
(No4) | 2.17865e-05 prot_P98187 [extracellular] + pmet_HMR_6426 [cytosol] => 13-hydroxy-alpha-tocotrienol [cytosol] + H2O [cytosol] + NADP+ [cytosol] | several | - | CYP4F8 | -
(No5) | 9.10747e-06 prot_Q08477 [extracellular] + pmet_HMR_6426 [cytosol] => 13-hydroxy-alpha-tocotrienol [cytosol] + H2O [cytosol] + NADP+ [cytosol] | several | - | CYP4F3 | -

Subsystem: Transport